Pathway: 2-Oxocarboxylic acid metabolism - Candidatus Improbicoccus pseudotrichonymphae
KEGG pathway ips01210
Organism: Candidatus Improbicoccus pseudotrichonymphae (Prokaryotes > Bacteria > Clostridia > Improbicoccus)
Projected from a reference pathway through KEGG orthologs, so not all of it need apply to this organism.
Class: Pathway map

## Reactions
- L-Aspartate => 4-Phospho-L-aspartate. ATP + L-Aspartate <=> ADP + 4-Phospho-L-aspartate (R00480, EC 2.7.2.4). Catalysed by aspartate kinase: CfP315_0483.
- 4-Phospho-L-aspartate => L-Aspartate 4-semialdehyde. L-Aspartate 4-semialdehyde + Orthophosphate + NADP+ <=> 4-Phospho-L-aspartate + NADPH + H+ (R02291, EC 1.2.1.11). Catalysed by aspartate-semialdehyde dehydrogenase: CfP315_0247.
- Pyruvate => Acetyl-CoA. 2 Reduced ferredoxin + Acetyl-CoA + CO2 + 2 H+ <=> 2 Oxidized ferredoxin + Pyruvate + CoA (R01196, EC 1.2.7.1). Catalysed by pyruvate-ferredoxin/flavodoxin oxidoreductase: CfP315_0883.
- Pyruvate => Acetyl-CoA. Pyruvate + CoA + Oxidized flavodoxin <=> Acetyl-CoA + CO2 + Reduced flavodoxin (R10866, EC 1.2.8.1). Catalysed by pyruvate-ferredoxin/flavodoxin oxidoreductase: CfP315_0883.

## Modules complete in this genome
- Pyruvate oxidation, pyruvate => acetyl-CoA (M00307)
